UDP-N-acetyl-alpha-D-mannosaminouronate biosynthesis in an organism or community that the file does not name
Subsystem of C_symbiosum (DriesClose/Validation-PaRMMoSaHN), a genome-scale metabolic model of an organism or community that the file does not name. It holds 3 reactions and 1 gene.

1. UDP-N-acetyl-D-glucosamine 2-epimerase, EC 5.1.3.14
   H2O + UDP-N-acetylglucosamine -> UDP + N-Acetyl-D-mannosamine  (cytosol)
   Genes: NOEMGP_17140

2. UDP-N-acetyl-D-glucosamine 2-epimerase, EC 5.1.3.14
   UDP-N-acetylglucosamine <-> UDP-N-acetyl-D-mannosamine  (cytosol)
   Genes: NOEMGP_17140

3. N-acetyl-D-mannosamine N-acetylmannosaminohydrolase, EC 5.1.3.14
   H2O + UDP-N-acetyl-D-mannosamine -> UDP + N-Acetyl-D-mannosamine  (cytosol)
   Genes: NOEMGP_17140